# Sulfur Metabolism (Butanesulfonate) (SMP0442383)

Organism: Bacteroides xylanisolvens SD CC 1b
Category: Metabolite Pathway / Metabolic
Propagated by homology from SMP0000940

## Summary
The sulfur metabolism pathway starts in three possible ways. The first is the uptake of sulfate through an active transport reaction via a sulfate transport system containing an ATP-binding protein which hydrolyses ATP. Sulfate is converted by the sulfate adenylyltransferase enzymatic complex to adenosine phosphosulfate through the addition of adenine from a molecule of ATP, along with one phosphate group. Adenosine phosphosulfate is further converted to phoaphoadenosine phosphosulfate through an ATP hydrolysis and dehydrogenation reaction by the adenylyl-sulfate kinase. Phoaphoadenosine phosphosulfate is finally dehydrogenated and converted to sulfite by phosphoadenosine phosphosulfate reductase. This reaction requires magnesium, and adenosine 3',5'-diphosphate is the bi-product. A thioredoxin is also oxidized. Sulfite can also be produced from the dehydrogenation of cyanide along with the conversion of thiosulfate to thiocyanate by the thiosulfate sulfurtransferase enzymatic complex. Sulfite next undergoes a series of reactions that lead to the production of pyruvic acid, which is a precursor for pathways such as gluconeogenesis. The first reaction in this series is the conversion of sulfite to hydrogen sulfide through hygrogenation and the deoxygenation of sulfite to form a water molecule. The reaction is catalyzed by the sulfite reductase [NADPH] flavoprotein alpha and beta components. Siroheme, 4Fe-4S, flavin mononucleotide, and FAD function as cofactors or prosthetic groups. Hydrogen sulfide next undergoes dehydrogenation in a reversible reaction to form L-Cysteine and acetic acid, via the cysteine synthase complex and the coenzyme pyridoxal 5'-phosphate. L-Cysteine is dehydrogenated and converted to 2-aminoacrylic acid (a bronsted acid) and hydrogen sulfide(which may be reused) by a larger enzymatic complex composed of cysteine synthase A/B, protein malY, cystathionine-β-lyase, and tryptophanase, along with the coenzyme pyridoxal 5'-phosphate. 2-aminoacrylic acid isomerizes to 2-iminopropanoate, which along with a water molecule and a hydrogen ion is lastly converted to pyruvic acid and ammonium in a spontaneous fashion. The second possible initial starting point for sulfur metabolism is the import of taurine(an alternate sulfur source) into the cytoplasm via the taurine ABC transporter complex. Taurine, oxoglutaric acid, and oxygen are converted to sulfite by the alpha-ketoglutarate-dependent taurine dioxygenase. Carbon dioxide, succinic acid, and aminoacetaldehyde are bi-products of this reaction. Sulfite next enters pyruvic acid synthesis as already described. The third variant of sulfur metabolism starts with the import of an alkyl sulfate, in this case 1-butanesulfonate, into the cytoplasm via an aliphatic sulfonate ABC transporter complex which hydrolyses ATP. 1-butanesulfonate is dehydrogenated and along with oxygen is converted to sulfite and betaine aldehyde by the FMNH2-dependent alkanesulfonate monooxygenase enzyme. Water and flavin mononucleotide(which is used in a subsequent reaction as a prosthetic group) are also produced. Sulfite is next converted to pyruvic acid by the process already described.